Pseudomonas putida KT2440 (brsynth/rptools): seed:Ethanolamine utilization/Ethanolamine to AcetylCoA
Organism: Pseudomonas putida KT2440
3 reactions and 2 genes.

- acetate + ATP <=> acetyl phosphate + ADP in the cytoplasm. R3E60B554 (EC 2.7.2.1, 2.7.2.15), no gene assigned.
- CoA + acetyl phosphate <=> acetyl-CoA + phosphate in the cytoplasm. REA1C9317 (EC 2.3.1.8), encoded by PTA_PSEPK.
- CoA + acetaldehyde + NAD(+) <=> H(+) + NADH + acetyl-CoA in the cytoplasm. R60B0BE3 (EC 1.2.1.10), encoded by pWW0_093.